Biosynthesis of vancomycin group antibiotics in Synechococcus sp. (strain ATCC 27144 / PCC 6301 / SAUG 1402/1)
Subsystem of Path2Models BMID000000140495, a genome-scale metabolic model of Synechococcus sp. (strain ATCC 27144 / PCC 6301 / SAUG 1402/1). It holds 1 reaction and 4 genes.
The model assigns no subsystems; reactions are grouped by the KEGG pathway of their KEGG reaction, so a group may be only a fragment of its pathway. Arrows are two-way because the pipeline did not curate directions.

1. dTDPglucose 4,6-hydro-lyase, EC 4.2.1.46
   H2O + dTDP-4-dehydro-6-deoxy-alpha-D-glucose <=> dTDP-alpha-D-glucose  (intracellular)
   Genes: syc0401_d or syc1993_c or MetaCyc_GCDQ_409_MONOMER or MetaCyc_GCDQ_2047_MONOMER

Genes: syc0401_d, syc1993_c, MetaCyc_GCDQ_409_MONOMER, MetaCyc_GCDQ_2047_MONOMER